Glycine, serine, alanine, and threonine metabolism in Enterococcus faecalis WH571
Subsystem of AGORA2 Enterococcus faecalis WH571, a genome-scale metabolic model of Enterococcus faecalis WH571, version 2.01. It holds 11 reactions and 10 genes.

- L-aspartate + ATP => 4-Phospho-L-aspartate + ADP in the cytosol. aspartate kinase, irreversible, encoded by 1158631.3.362.peg.
- L-Aspartate 4-semialdehyde + Nicotinamide adenine dinucleotide phosphate + hydrogenphosphate <=> 4-Phospho-L-aspartate + proton + Nicotinamide adenine dinucleotide phosphate - reduced in the cytosol. aspartate-semialdehyde dehydrogenase (EC 1.2.1.11), encoded by 1158631.3.1139_2.peg.
- S-Aminomethyldihydrolipoylprotein + 5,6,7,8-Tetrahydrofolate => Dihydrolipolprotein + 5,10-Methylenetetrahydrofolate + Ammonium in the cytosol. glycine cleavage complex (EC 2.1.2.10), encoded by unknown gene and UE1_RS17805.
- Dihydrolipolprotein + Nicotinamide adenine dinucleotide => proton + Lipoylprotein + Nicotinamide adenine dinucleotide - reduced in the cytosol. glycine-cleavage complex (EC 1.8.1.4), encoded by (unknown gene and UE1_RS17805) or (UE1_RS17805 and unknown genes.
- L-serine + 5,6,7,8-Tetrahydrofolate <=> Glycine + Water + 5,10-Methylenetetrahydrofolate in the cytosol. Glycine Hydroxymethyltransferase, Reversible (EC 2.1.2.1), encoded by 1158631.3.2274.peg.
- L-homoserine + Nicotinamide adenine dinucleotide <=> L-Aspartate 4-semialdehyde + proton + Nicotinamide adenine dinucleotide - reduced in the cytosol. homoserine dehydrogenase (NADH) (EC 1.1.1.3), encoded by 1158631.3.2184.peg.
- L-homoserine + Nicotinamide adenine dinucleotide phosphate <=> L-Aspartate 4-semialdehyde + proton + Nicotinamide adenine dinucleotide phosphate - reduced in the cytosol. homoserine dehydrogenase (NADPH) (EC 1.1.1.3), encoded by 1158631.3.2184.peg.
- ATP + L-homoserine => ADP + proton + O-phosphonato-L-homoserine(2-) in the cytosol. homoserine kinase (EC 2.7.1.39), encoded by 1158631.3.2182_6.peg.
- Water + O-phosphonato-L-homoserine(2-) => hydrogenphosphate + L-threonine in the cytosol. Threonine Synthase (EC 4.2.3.1), encoded by 1158631.3.2183.peg.
- 3-Phospho-D-glycerate + Nicotinamide adenine dinucleotide <=> 3-phosphonatooxypyruvate(3-) + proton + Nicotinamide adenine dinucleotide - reduced in the cytosol. 3-Phospho-D-glycerateNAD+ 2-oxidoreductase (EC 1.1.1.95), encoded by 1158631.3.2701.peg or 1158631.3.3009.peg.
- Pyruvate + L-serine <=> L-alanine + 3-hydroxypyruvate in the cytosol. serine-pyruvate aminotransferase (EC 2.6.1.51), encoded by UE1_RS04515 and UE1_RS04515.